One subsystem of The Consensus Genome-Scale Metabolic Model of Yeast (nsdeshmukh306-ai/cncm-i745-digital-twin), a genome-scale metabolic model of Saccharomyces cerevisiae S288C: 20 reactions and 30 genes.

reaction | equation | compartment | EC | gene rule | PMID
1,3-beta-glucan synthase | UDP-D-glucose [cytoplasm] -> (1->3)-beta-D-glucan [cell envelope] + H+ [cytoplasm] + UDP [cytoplasm] | several | 2.4.1.34 | (RHO1 and FKS1) or (RHO1 and GSC2) or (RHO1 and FKS3) | 7649185
1,6-beta-glucan synthase | UDP-D-glucose [cytoplasm] -> (1->6)-beta-D-glucan [cell envelope] + H+ [cytoplasm] + UDP [cytoplasm] | several | - | SKN1 or KRE6 | 8321211
alpha,alpha-trehalase | H2O + trehalose -> 2 D-glucose | vacuole | 3.2.1.28 | ATH1 or NTH2 | -
alpha,alpha-trehalose-phosphate synthase (UDP-forming) | D-glucose 6-phosphate + UDP-D-glucose -> alpha,alpha-trehalose 6-phosphate + H+ + UDP | cytoplasm | 2.4.1.15, 3.1.3.12 | (TPS1 and TPS2 and TSL1) or (TPS1 and TPS2 and TPS3) | 21623372
trehalose-phosphatase | alpha,alpha-trehalose 6-phosphate + H2O -> phosphate + trehalose | cytoplasm | 2.4.1.15, 3.1.3.12 | (TPS1 and TPS2 and TSL1) or (TPS1 and TPS2 and TPS3) | 21623372
alpha,alpha-trehalase | H2O + trehalose -> 2 D-glucose | cytoplasm | 3.2.1.28 | NTH1 | 8764988
alpha-glucosidase | H2O + maltose -> 2 D-glucose | cytoplasm | 3.2.1.10, 3.2.1.20 | MAL32 or IMA1 or MAL12 or IMA5 | -
exo-1,3-beta-glucan glucohydrase | (1->3)-beta-D-glucan + H2O -> D-glucose | extracellular | 3.2.1.58, 3.2.1.6 | EXG2 or BGL2 or EXG1 or DSE4 or SPR1 | 8458852
alpha-glucosidase | H2O + turanose <-> D-fructose + D-glucose | extracellular | 3.2.1.20 | MAL32 or MAL12 | -
glucan 1,4-alpha-glucosidase, vacuole | glycogen + H2O -> D-glucose | vacuole | 3.2.1.3 | SGA1 | 11486014
glycogen (starch) synthase | UDP-D-glucose -> glycogen + H+ + UDP | cytoplasm | 2.4.1.11, 2.4.1.186 | (GSY1 and GLG2) or (GSY1 and GLG1) or (GLG2 and GSY2) or (GLG1 and GSY2) | 8900126
glucan 1,4-alpha-glucosidase | glycogen + H2O -> D-glucose | cytoplasm | 2.4.1.25, 3.2.1.33 | GDB1 | 11094287
glycogen phosphorylase | glycogen + phosphate -> D-glucose 1-phosphate | cytoplasm | 2.4.1.1 | GPH1 | -
sucrose hydrolyzing enzyme | H2O + sucrose -> D-fructose + D-glucose | extracellular | 3.2.1.26 | SUC2 | -
sucrose glucohydrolase | H2O + sucrose -> D-fructose + D-glucose | cytoplasm | 3.2.1.10 | - | - Closed in the default model.
Isomaltose 6-alpha-D-glucanohydrolase | H2O + Isomaltose -> D-glucose + alpha-D-Glucose | cytoplasm | 3.2.1.10 | - | - Closed in the default model.
Dextrin 6-alpha-D-glucanohydrolase | 2 H2O + Dextrin -> 2 D-glucose | cytoplasm | 3.2.1.10 | - | - Closed in the default model.
Oligo-1,6-glucosidase IMA2 (EC 3.2.1.10) (Alpha-glucosidase) (Isomaltase 2) | H2O + Starch -> 2 alpha-D-Glucose | cytoplasm | 3.2.1.10 | - | - Closed in the default model.
alpha-glucosidase | H2O + 6-O-alpha-D-glucopyranosyl-D-fructofuranose -> D-fructose + D-glucose | cytoplasm | 3.2.1.20 | - | -
Maltodextrin glucosidase (maltotriose) | H2O + alpha-maltotriose -> D-glucose + maltose | extracellular | 3.2.1.20 | MAL32 or MAL12 | -

Subsystem: Starch and sucrose metabolism